790_or_mb1_mdr_rdr_dp_mb2_lib_bz_fix (JorgeAEP/JorgeEspejel_MasterThesis): Purine metabolism
Organism: an organism or community that the file does not name
4 reactions and 4 genes.
The model file names no subsystems; reactions are grouped by the subsystem or pathway that their identifiers have in BiGG, VMH, KEGG or MetaCyc, so a group may be only a fragment of its pathway.

1. DGTP:pyruvate 2-O-phosphotransferase, cytosol, EC 2.7.1.40
   DGDP + H+ + Phosphoenolpyruvate => DGTP + Pyruvate  (cytosol)
   Genes: COMOFD_00987 or COMOFD_04357
   Rhea 30791, 30792; KEGG R01858; MetaNetX MNXR95613

2. ATAH_1
   Allantoate + H2O <=> (-)-Ureidoglycolate + Urea  (cytosol)
   Genes: COMOFD_00667

3. Deoxyguanosine kinase, EC 2.7.1.113, 2.7.1.145, 2.7.1.74
   ATP + Deoxyguanosine => ADP + DGMP + H+  (cytosol)
   Rhea 19201, 19202; KEGG R01967; MetaNetX MNXR97323

4. Ribosylpyrimidine nucleosidase, EC 3.2.2.1, 3.2.2.8
   Guanosine + H2O => Guanine + D-Ribose  (cytosol)
   Genes: COMOFD_01492
   Rhea 30771, 30772; KEGG R01677; MetaNetX MNXR100392